One subsystem of AGORA2 Escherichia coli 2845650, a genome-scale metabolic model of Escherichia coli 2845650, version 2.01: 28 reactions and 18 genes.

1. oxidoreductase, EC 1.14.13.-
   2-Octaprenyl-3-methyl-6-methoxy-1,4-benzoquinone + Nicotinamide adenine dinucleotide phosphate - reduced + O2 → Water + Nicotinamide adenine dinucleotide phosphate + 2-Octaprenyl-3-methyl-5-hydroxy-6-methoxy-1,4-benzoquinone  (cytosol)
   Genes: 1116125.3.224_16.peg or 1116125.3.872_16.peg
   MetaNetX MNXR60025

2. 3-demethylubiquinone-9 3-o-methyltransferase, EC 2.1.1.64
   S-Adenosyl-L-methionine + 2-Octaprenyl-3-methyl-5-hydroxy-6-methoxy-1,4-benzoquinone ⇌ S-Adenosyl-L-homocysteine + Ubiquinone-8  (cytosol)
   Genes: 1116125.3.2727_11.peg or 1116125.3.2727_11.peg
   MetaNetX MNXR85363

3. S-adenosylmethione,2-demthylmenaquinone methyltransferase (menaquinone 7)
   S-Adenosyl-L-homocysteine + Menaquinol 7 + Nicotinamide adenine dinucleotide phosphate → 2-Demethylmenaquinone 7 + S-Adenosyl-L-methionine + Nicotinamide adenine dinucleotide phosphate - reduced  (cytosol)
   MetaNetX MNXR93929

4. 1,4-dihydroxy-2-naphthoate polyprenyltransferase, EC 2.5.1.74
   2-Demethylmenaquinone 7 + Carbon dioxide + Nicotinamide adenine dinucleotide - reduced + Diphosphate → 1,4-Dihydroxy-2-naphthoate + all-trans-Heptaprenyl diphosphate + Nicotinamide adenine dinucleotide  (cytosol)
   MetaNetX MNXR79883

5. 1,4-dihydroxy-2-naphthoate octaprenyltransferase
   1,4-Dihydroxy-2-naphthoate + all-trans-Octaprenyl diphosphate → 2-Demethylmenaquinone 8 + Carbon dioxide + proton + Diphosphate  (cytosol)
   Genes: 1116125.3.4637.peg

6. S-adenosylmethione:2-demthylmenaquinone methyltransferase (menaquinone 8)
   2-Demethylmenaquinone 8 + S-Adenosyl-L-methionine ⇌ S-Adenosyl-L-homocysteine + proton + Menaquinone 8  (cytosol)
   Genes: 1116125.3.4494.peg
   MetaNetX MNXR68360

7. 1,4-dihydroxy-2-naphthoate octaprenyltransferase, EC 2.5.1.74
   1,4-Dihydroxy-2-naphthoate + proton + all-trans-Octaprenyl diphosphate → 2-Demethylmenaquinol 8 + Carbon dioxide + Diphosphate  (cytosol)
   MetaNetX MNXR55224

8. S-adenosylmethione:2-demthylmenaquinole methyltransferase (menaquinone 8), EC 2.1.1.163
   2-Demethylmenaquinol 8 + S-Adenosyl-L-methionine → S-Adenosyl-L-homocysteine + proton + Menaquinol 8  (cytosol)
   MetaNetX MNXR710

9. 3-Dimethylubiquinonol 3-methyltransferase, EC 2.1.1.64
   2-Octaprenyl-3-methyl-5-hydroxy-6-methoxy-1,4-benzoquinol + S-Adenosyl-L-methionine → S-Adenosyl-L-homocysteine + proton + Ubiquinol-8  (cytosol)
   MetaNetX MNXR1632

10. 2-octaprenyl-6-hydroxyphenol methylase, EC 2.1.1.222, 2.1.1.64
   2-Octaprenyl-6-hydroxyphenol + S-Adenosyl-L-methionine → 2-Octaprenyl-6-methoxyphenol + S-Adenosyl-L-homocysteine + proton  (cytosol)
   Genes: 1116125.3.2727_11.peg or 1116125.3.2727_11.peg
   MetaNetX MNXR3953

11. 2-octaprenyl-6-methoxyphenol hydroxylase, EC 1.14.13.-
   2-Octaprenyl-6-methoxyphenol + O2 → 2-Octaprenyl-6-methoxy-1,4-benzoquinone + Water  (cytosol)
   Genes: 1116125.3.3515.peg
   MetaNetX MNXR80794

12. 2-octaprenyl-6-methoxyphenol hydroxylase (anaerobic), EC 1.14.13.-
   2-Octaprenyl-6-methoxyphenol + 2 ATP + 3 Water + Nicotinamide adenine dinucleotide → 2-Octaprenyl-6-methoxy-1,4-benzoquinol + 2 ADP + 3 proton + Nicotinamide adenine dinucleotide - reduced + 2 hydrogenphosphate  (cytosol)

13. 2-Octaprenyl-6-methoxy-benzoquinol methylase, EC 2.1.1.201
   2-Octaprenyl-6-methoxy-1,4-benzoquinol + S-Adenosyl-L-methionine → 2-Octaprenyl-3-methyl-6-methoxy- 1,4-benzoquinol + S-Adenosyl-L-homocysteine + proton  (cytosol)
   MetaNetX MNXR69584

14. 2-Octaprenyl-3-methyl-6-methoxy-1,4-benzoquinol hydroxylase (anaerobic), EC 1.14.13.-
   2-Octaprenyl-3-methyl-6-methoxy- 1,4-benzoquinol + 2 ATP + 3 Water + Nicotinamide adenine dinucleotide → 2-Octaprenyl-3-methyl-5-hydroxy-6-methoxy-1,4-benzoquinol + 2 ADP + 3 proton + Nicotinamide adenine dinucleotide - reduced + 2 hydrogenphosphate  (cytosol)
   MetaNetX MNXR69587

15. Chorismate pyruvate lyase, EC 4.1.3.40
   chorismate → 4-hydroxybenzoate + Pyruvate  (cytosol)
   Genes: 1116125.3.4760_1.peg
   MetaNetX MNXR1161

16. Hydroxybenzoate octaprenyltransferase, EC 2.5.1.39
   4-hydroxybenzoate + all-trans-Octaprenyl diphosphate → 3-Octaprenyl-4-hydroxybenzoate + Diphosphate  (cytosol)
   Genes: 1116125.3.4761_4.peg
   MetaNetX MNXR55621

17. Octaprenyl-hydroxybenzoate decarboxylase, EC 4.1.1.-
   3-Octaprenyl-4-hydroxybenzoate + proton → 2-Octaprenylphenol + Carbon dioxide  (cytosol)
   Genes: 1116125.3.4502_6.peg
   MetaNetX MNXR3978

18. R04987, EC 1.14.13.-
   2-Octaprenylphenol + proton + Nicotinamide adenine dinucleotide phosphate - reduced + O2 → 2-Octaprenyl-6-hydroxyphenol + Water + Nicotinamide adenine dinucleotide phosphate  (cytosol)
   Genes: 1116125.3.3514.peg
   MetaNetX MNXR15867

19. 2-Octaprenylphenol hydroxylase (anaerobic)
   2-Octaprenylphenol + 2 ATP + 3 Water + Nicotinamide adenine dinucleotide → 2-Octaprenyl-6-hydroxyphenol + 2 ADP + 3 proton + Nicotinamide adenine dinucleotide - reduced + 2 hydrogenphosphate  (cytosol)
   MetaNetX MNXR3981

20. 2 succinyl 6 hydroxy 2 4 cyclohexadiene 1 carboxylate synthase, EC 4.2.99.20, 2.2.1.9
   2-Oxoglutarate + proton + Isochorismate ⇌ 2-Succinyl-6-hydroxy-2,4-cyclohexadiene-1-carboxylate + Carbon dioxide + Pyruvate  (cytosol)
   MetaNetX MNXR27537

21. O-succinylbenzoate-CoA synthase, EC 4.2.1.-
   2-Succinyl-6-hydroxy-2,4-cyclohexadiene-1-carboxylate → Water + o-Succinylbenzoate  (cytosol)
   Genes: 1116125.3.2760.peg
   MetaNetX MNXR4945

22. o-succinylbenzoate-CoA ligase, EC 6.2.1.26
   ATP + Coenzyme A + o-Succinylbenzoate → AMP + Diphosphate + O-Succinylbenzoyl-CoA  (cytosol)
   Genes: 1116125.3.2759.peg
   MetaNetX MNXR4944

23. 1,4-dihydroxy-2-naphthoyl-CoA synthase
   proton + O-Succinylbenzoyl-CoA → 1,4-Dihydroxy-2-naphthoyl-CoA + Water  (cytosol)
   Genes: EC2845650_RS14125

24. 1,4-dihydroxy-2-naphthoyl-CoA hydrolase
   1,4-Dihydroxy-2-naphthoyl-CoA + Water → Coenzyme A + 1,4-Dihydroxy-2-naphthoate + proton  (cytosol)
   Genes: 1116125.3.2191.peg

25. naphthoate synthase, EC 4.1.3.36
   O-Succinylbenzoyl-CoA → Coenzyme A + 1,4-Dihydroxy-2-naphthoate  (cytosol)
   Genes: 1116125.3.2761.peg
   MetaNetX MNXR3857

26. isochorismate synthase, EC 5.4.99.6
   chorismate ⇌ Isochorismate  (cytosol)
   Genes: 1116125.3.2764.peg
   MetaNetX MNXR3070

27. 2-succinyl-5-enolpyruvyl-6-hydroxy-3-cyclohexene-1-carboxylic-acid synthase, EC 2.2.1.9
   2-Oxoglutarate + proton + Isochorismate → 2-Succinyl-5-enolpyruvyl-6-hydroxy-3-cyclohexene-1-carboxylate + Carbon dioxide  (cytosol)
   Genes: 1116125.3.2763.peg
   MetaNetX MNXR57284

28. 2-succinyl-6-hydroxy-2,4-cyclohexadiene-1-carboxylate synthase, EC 4.2.99.20
   2-Succinyl-5-enolpyruvyl-6-hydroxy-3-cyclohexene-1-carboxylate → 2-Succinyl-6-hydroxy-2,4-cyclohexadiene-1-carboxylate + Pyruvate  (cytosol)
   Genes: 1116125.3.2762.peg
   MetaNetX MNXR57288

Subsystem: Ubiquinone and other terpenoid-quinone biosynthesis